One subsystem of Generic genome-scale metabolic model of Homo sapiens (vttresearch/Comp2GPR), a genome-scale metabolic model of Homo sapiens: 1642 reactions and 295 genes (part 7 of 10).
The model file names no subsystems; reactions are grouped by the subsystem or pathway that their identifiers have in BiGG, VMH, KEGG or MetaCyc, so a group may be only a fragment of its pathway.

- H+ [extracellular] + Prolyl-Asparaginyl-Cysteine [extracellular] <=> H+ [cytosol] + Prolyl-Asparaginyl-Cysteine [cytosol]. Transport of ProAsnCys, Extracellular, encoded by SLC15A1 or SLC15A2.
- H+ [extracellular] + Prolyl-Cysteine [extracellular] <=> H+ [cytosol] + Prolyl-Cysteine [cytosol]. Transport of ProCys, Extracellular, encoded by SLC15A1 or SLC15A2.
- H+ [extracellular] + Prolyl-Glutaminyl-Proline [extracellular] <=> H+ [cytosol] + Prolyl-Glutaminyl-Proline [cytosol]. Transport of ProGlnPro, Extracellular, encoded by SLC15A1 or SLC15A2.
- H+ [extracellular] + Prolyl-Glutamatsyl-Lysine [extracellular] <=> H+ [cytosol] + Prolyl-Glutamatsyl-Lysine [cytosol]. Transport of ProGluLys, Extracellular, encoded by SLC15A1 or SLC15A2.
- H+ [extracellular] + Prolyl-Histidine [extracellular] <=> H+ [cytosol] + Prolyl-Histidine [cytosol]. Transport of ProHis, Extracellular, encoded by SLC15A1 or SLC15A2.
- H+ [extracellular] + Prolyl-Histidyl-Tyrosine [extracellular] <=> H+ [cytosol] + Prolyl-Histidyl-Tyrosine [cytosol]. Transport of ProHisTyr, Extracellular, encoded by SLC15A1 or SLC15A2.
- H+ [extracellular] + Prolyl-Leucyl-Arginine [extracellular] <=> H+ [cytosol] + Prolyl-Leucyl-Arginine [cytosol]. Transport of ProLeuArg, Extracellular, encoded by SLC15A1 or SLC15A2.
- H+ [extracellular] + Prolyl-Lysyl-Proline [extracellular] <=> H+ [cytosol] + Prolyl-Lysyl-Proline [cytosol]. Transport of ProLysPro, Extracellular, encoded by SLC15A1 or SLC15A2.
- H+ [extracellular] + Prolyl-Phenylalanine [extracellular] <=> H+ [cytosol] + Prolyl-Phenylalanine [cytosol]. Transport of ProPhe, Extracellular, encoded by SLC15A1 or SLC15A2.
- H+ [extracellular] + Prolyl-Prolyl-Arginine [extracellular] <=> H+ [cytosol] + Prolyl-Prolyl-Arginine [cytosol]. Transport of ProProArg, Extracellular, encoded by SLC15A1 or SLC15A2.
- H+ [extracellular] + Prolyl-Prolyl-Proline [extracellular] <=> H+ [cytosol] + Prolyl-Prolyl-Proline [cytosol]. Transport of ProProPro, Extracellular, encoded by SLC15A1 or SLC15A2.
- H+ [extracellular] + Prolyl-Tryptophanyl-Lysine [extracellular] <=> H+ [cytosol] + Prolyl-Tryptophanyl-Lysine [cytosol]. Transport of ProTrpLys, Extracellular, encoded by SLC15A1 or SLC15A2.
- H+ [extracellular] + Prolyl-Tryptophanyl-Threonine [extracellular] <=> H+ [cytosol] + Prolyl-Tryptophanyl-Threonine [cytosol]. Transport of ProTrpThr, Extracellular, encoded by SLC15A1 or SLC15A2.
- H+ [extracellular] + Prolyl-Valyl-Glutamine [extracellular] <=> H+ [cytosol] + Prolyl-Valyl-Glutamine [cytosol]. Transport of ProValGln, Extracellular, encoded by SLC15A1 or SLC15A2.
- H+ [extracellular] + Seryl-Arginyl-Alanine [extracellular] <=> H+ [cytosol] + Seryl-Arginyl-Alanine [cytosol]. Transport of SerArgAla, Extracellular, encoded by SLC15A1 or SLC15A2.
- H+ [extracellular] + Seryl-Arginyl-Tryptophan [extracellular] <=> H+ [cytosol] + Seryl-Arginyl-Tryptophan [cytosol]. Transport of SerArgTrp, Extracellular, encoded by SLC15A1 or SLC15A2.
- H+ [extracellular] + Seryl-Cysteinyl-Arginine [extracellular] <=> H+ [cytosol] + Seryl-Cysteinyl-Arginine [cytosol]. Transport of SerCysArg, Extracellular, encoded by SLC15A1 or SLC15A2.
- H+ [extracellular] + Seryl-Glycyl-Glutamate [extracellular] <=> H+ [cytosol] + Seryl-Glycyl-Glutamate [cytosol]. Transport of SerGlyGlu, Extracellular, encoded by SLC15A1 or SLC15A2.
- H+ [extracellular] + Seryl-Lysyl-Histidine [extracellular] <=> H+ [cytosol] + Seryl-Lysyl-Histidine [cytosol]. Transport of SerLysHis, Extracellular, encoded by SLC15A1 or SLC15A2.
- H+ [extracellular] + Seryl-Phenylalanyl-Lysine [extracellular] <=> H+ [cytosol] + Seryl-Phenylalanyl-Lysine [cytosol]. Transport of SerPheLys, Extracellular, encoded by SLC15A1 or SLC15A2.
- H+ [extracellular] + Seryl-Tryptophanyl-Histidine [extracellular] <=> H+ [cytosol] + Seryl-Tryptophanyl-Histidine [cytosol]. Transport of SerTrpHis, Extracellular, encoded by SLC15A1 or SLC15A2.
- H+ [extracellular] + Threonyl-Arginyl-Tyrosine [extracellular] <=> H+ [cytosol] + Threonyl-Arginyl-Tyrosine [cytosol]. Transport of ThrArgTyr, Extracellular, encoded by SLC15A1 or SLC15A2.
- H+ [extracellular] + Threonyl-Asparaginyl-Tyrosine [extracellular] <=> H+ [cytosol] + Threonyl-Asparaginyl-Tyrosine [cytosol]. Transport of ThrAsnTyr, Extracellular, encoded by SLC15A1 or SLC15A2.
- H+ [extracellular] + Threonyl-Glutaminyl-Glutamate [extracellular] <=> H+ [cytosol] + Threonyl-Glutaminyl-Glutamate [cytosol]. Transport of ThrGlnGlu, Extracellular, encoded by SLC15A1 or SLC15A2.
- H+ [extracellular] + Threonyl-Glutaminyl-Tyrosine [extracellular] <=> H+ [cytosol] + Threonyl-Glutaminyl-Tyrosine [cytosol]. Transport of ThrGlnTyr, Extracellular, encoded by SLC15A1 or SLC15A2.
- H+ [extracellular] + Threonyl-Histidinyl-Histidine [extracellular] <=> H+ [cytosol] + Threonyl-Histidinyl-Histidine [cytosol]. Transport of ThrHisHis, Extracellular, encoded by SLC15A1 or SLC15A2.
- H+ [extracellular] + Threonyl-Isoleucyl-Arginine [extracellular] <=> H+ [cytosol] + Threonyl-Isoleucyl-Arginine [cytosol]. Transport of ThrIleArg, Extracellular, encoded by SLC15A1 or SLC15A2.
- H+ [extracellular] + Threonyl-Methionyl-Arginine [extracellular] <=> H+ [cytosol] + Threonyl-Methionyl-Arginine [cytosol]. Transport of ThrMetArg, Extracellular, encoded by SLC15A1 or SLC15A2.
- H+ [extracellular] + Threonyl-Phenylalanyl-Arginine [extracellular] <=> H+ [cytosol] + Threonyl-Phenylalanyl-Arginine [cytosol]. Transport of ThrPheArg, Extracellular, encoded by SLC15A1 or SLC15A2.
- H+ [extracellular] + Threonyl-Seryl-Arginine [extracellular] <=> H+ [cytosol] + Threonyl-Seryl-Arginine [cytosol]. Transport of ThrSerArg, Extracellular, encoded by SLC15A1 or SLC15A2.
- H+ [extracellular] + Threonyl-Threonyl-Arginine [extracellular] <=> H+ [cytosol] + Threonyl-Threonyl-Arginine [cytosol]. Transport of ThrThrArg, Extracellular, encoded by SLC15A1 or SLC15A2.
- H+ [extracellular] + Threonyl-Tyrosyl-Methionine [extracellular] <=> H+ [cytosol] + Threonyl-Tyrosyl-Methionine [cytosol]. Transport of ThrTyrMet, Extracellular, encoded by SLC15A1 or SLC15A2.
- H+ [extracellular] + Tryptophanyl-Alanyl-Proline [extracellular] <=> H+ [cytosol] + Tryptophanyl-Alanyl-Proline [cytosol]. Transport of TrpAlaPro, Extracellular, encoded by SLC15A1 or SLC15A2.
- H+ [extracellular] + Tryptophanyl-Arginyl-Alanine [extracellular] <=> H+ [cytosol] + Tryptophanyl-Arginyl-Alanine [cytosol]. Transport of TrpArgAla, Extracellular, encoded by SLC15A1 or SLC15A2.
- H+ [extracellular] + Tryptophanyl-Aspartyl-Aspartate [extracellular] <=> H+ [cytosol] + Tryptophanyl-Aspartyl-Aspartate [cytosol]. Transport of TrpAspAsp, Extracellular, encoded by SLC15A1 or SLC15A2.
- H+ [extracellular] + Tryptophanyl-Glutaminyl-Glutamine [extracellular] <=> H+ [cytosol] + Tryptophanyl-Glutaminyl-Glutamine [cytosol]. Transport of TrpGlnGln, Extracellular, encoded by SLC15A1 or SLC15A2.
- H+ [extracellular] + Tryptophanyl-Glutamyl-Glycine [extracellular] <=> H+ [cytosol] + Tryptophanyl-Glutamyl-Glycine [cytosol]. Transport of TrpGluGly, Extracellular, encoded by SLC15A1 or SLC15A2.
- H+ [extracellular] + Tryptophanyl-Glutamyl-Leucine [extracellular] <=> H+ [cytosol] + Tryptophanyl-Glutamyl-Leucine [cytosol]. Transport of TrpGluLeu, Extracellular, encoded by SLC15A1 or SLC15A2.
- H+ [extracellular] + Tryptophanyl-Glutamyl-Proline [extracellular] <=> H+ [cytosol] + Tryptophanyl-Glutamyl-Proline [cytosol]. Transport of TrpGluPro, Extracellular, encoded by SLC15A1 or SLC15A2.
- H+ [extracellular] + Tryptophanyl-Glutamyl-Tyrosine [extracellular] <=> H+ [cytosol] + Tryptophanyl-Glutamyl-Tyrosine [cytosol]. Transport of TrpGluTyr, Extracellular, encoded by SLC15A1 or SLC15A2.
- H+ [extracellular] + Tryptophanyl-Glycyl-Leucine [extracellular] <=> H+ [cytosol] + Tryptophanyl-Glycyl-Leucine [cytosol]. Transport of TrpGlyLeu, Extracellular, encoded by SLC15A1 or SLC15A2.
- H+ [extracellular] + Tryptophanyl-Glycyl-Phenylalanine [extracellular] <=> H+ [cytosol] + Tryptophanyl-Glycyl-Phenylalanine [cytosol]. Transport of TrpGlyPhe, Extracellular, encoded by SLC15A1 or SLC15A2.
- H+ [extracellular] + Tryptophanyl-Glycyl-Valine [extracellular] <=> H+ [cytosol] + Tryptophanyl-Glycyl-Valine [cytosol]. Transport of TrpGlyVal, Extracellular, encoded by SLC15A1 or SLC15A2.
- H+ [extracellular] + Tryptophanyl-Histidyl-Methionine [extracellular] <=> H+ [cytosol] + Tryptophanyl-Histidyl-Methionine [cytosol]. Transport of TrpHisMet, Extracellular, encoded by SLC15A1 or SLC15A2.
- H+ [extracellular] + Tryptophanyl-Isoleucyl-Lysine [extracellular] <=> H+ [cytosol] + Tryptophanyl-Isoleucyl-Lysine [cytosol]. Transport of TrpIleLys, Extracellular, encoded by SLC15A1 or SLC15A2.
- H+ [extracellular] + Tryptophanyl-Isoleucyl-Tryptophan [extracellular] <=> H+ [cytosol] + Tryptophanyl-Isoleucyl-Tryptophan [cytosol]. Transport of TrpIleTrp, Extracellular, encoded by SLC15A1 or SLC15A2.
- H+ [extracellular] + Tryptophanyl-Leucyl-Valine [extracellular] <=> H+ [cytosol] + Tryptophanyl-Leucyl-Valine [cytosol]. Transport of TrpLeuVal, Extracellular, encoded by SLC15A1 or SLC15A2.
- H+ [extracellular] + Tryptophanyl-Lysine [extracellular] <=> H+ [cytosol] + Tryptophanyl-Lysine [cytosol]. Transport of TrpLys, Extracellular, encoded by SLC15A1 or SLC15A2.
- H+ [extracellular] + Tryptophanyl-Methionyl-Arginine [extracellular] <=> H+ [cytosol] + Tryptophanyl-Methionyl-Arginine [cytosol]. Transport of TrpMetArg, Extracellular, encoded by SLC15A1 or SLC15A2.
- H+ [extracellular] + Tryptophanyl-Methionyl-Valine [extracellular] <=> H+ [cytosol] + Tryptophanyl-Methionyl-Valine [cytosol]. Transport of TrpMetVal, Extracellular, encoded by SLC15A1 or SLC15A2.
- H+ [extracellular] + Tryptophanyl-Phenylalanine [extracellular] <=> H+ [cytosol] + Tryptophanyl-Phenylalanine [cytosol]. Transport of TrpPhe, Extracellular, encoded by SLC15A1 or SLC15A2.
- H+ [extracellular] + Tryptophanyl-Prolyl-Glycine [extracellular] <=> H+ [cytosol] + Tryptophanyl-Prolyl-Glycine [cytosol]. Transport of TrpProGly, Extracellular, encoded by SLC15A1 or SLC15A2.
- H+ [extracellular] + Tryptophanyl-Prolyl-Leucine [extracellular] <=> H+ [cytosol] + Tryptophanyl-Prolyl-Leucine [cytosol]. Transport of TrpProLeu, Extracellular, encoded by SLC15A1 or SLC15A2.
- H+ [extracellular] + Tryptophanyl-Prolyl-Valine [extracellular] <=> H+ [cytosol] + Tryptophanyl-Prolyl-Valine [cytosol]. Transport of TrpProVal, Extracellular, encoded by SLC15A1 or SLC15A2.
- H+ [extracellular] + Tryptophanyl-Seryl-Tyrosine [extracellular] <=> H+ [cytosol] + Tryptophanyl-Seryl-Tyrosine [cytosol]. Transport of TrpSerTyr, Extracellular, encoded by SLC15A1 or SLC15A2.
- H+ [extracellular] + Tryptophanyl-Threonyl-Glutamate [extracellular] <=> H+ [cytosol] + Tryptophanyl-Threonyl-Glutamate [cytosol]. Transport of TrpThrGlu, Extracellular, encoded by SLC15A1 or SLC15A2.
- H+ [extracellular] + Tryptophanyl-Threonyl-Isoleucine [extracellular] <=> H+ [cytosol] + Tryptophanyl-Threonyl-Isoleucine [cytosol]. Transport of TrpThrIle, Extracellular, encoded by SLC15A1 or SLC15A2.
- H+ [extracellular] + Tryptophanyl-Threonyl-Tyrosine [extracellular] <=> H+ [cytosol] + Tryptophanyl-Threonyl-Tyrosine [cytosol]. Transport of TrpThrTyr, Extracellular, encoded by SLC15A1 or SLC15A2.
- H+ [extracellular] + Tryptophanyl-Tyrosyl-Glutamine [extracellular] <=> H+ [cytosol] + Tryptophanyl-Tyrosyl-Glutamine [cytosol]. Transport of TrpTyrGln, Extracellular, encoded by SLC15A1 or SLC15A2.
- H+ [extracellular] + Tryptophanyl-Tyrosyl-Tyrosine [extracellular] <=> H+ [cytosol] + Tryptophanyl-Tyrosyl-Tyrosine [cytosol]. Transport of Trptyrtyr, Extracellular, encoded by SLC15A1 or SLC15A2.
- H+ [extracellular] + Tryptophanyl-Valyl-Aspartate [extracellular] <=> H+ [cytosol] + Tryptophanyl-Valyl-Aspartate [cytosol]. Transport of TrpValAsp, Extracellular, encoded by SLC15A1 or SLC15A2.
- H+ [extracellular] + Tyrosyl-Alanine [extracellular] <=> H+ [cytosol] + Tyrosyl-Alanine [cytosol]. Transport of TyrAla, Extracellular, encoded by SLC15A1 or SLC15A2.
- H+ [extracellular] + Tyrosyl-Alaninyl-Phenylalanine [extracellular] <=> H+ [cytosol] + Tyrosyl-Alaninyl-Phenylalanine [cytosol]. Transport of TyrAlaPhe, Extracellular, encoded by SLC15A1 or SLC15A2.
- H+ [extracellular] + Tyrosyl-Arginyl-Glutamate [extracellular] <=> H+ [cytosol] + Tyrosyl-Arginyl-Glutamate [cytosol]. Transport of TyrArgGlu, Extracellular, encoded by SLC15A1 or SLC15A2.
- H+ [extracellular] + Tyrosyl-Arginyl-Serine [extracellular] <=> H+ [cytosol] + Tyrosyl-Arginyl-Serine [cytosol]. Transport of TyrArgSer, Extracellular, encoded by SLC15A1 or SLC15A2.
- H+ [extracellular] + Tyrosyl-Aspartyl-Arginine [extracellular] <=> H+ [cytosol] + Tyrosyl-Aspartyl-Arginine [cytosol]. Transport of TyrAspArg, Extracellular, encoded by SLC15A1 or SLC15A2.
- H+ [extracellular] + Tyrosyl-Cysteinyl-Glycine [extracellular] <=> H+ [cytosol] + Tyrosyl-Cysteinyl-Glycine [cytosol]. Transport of TyrCysGly, Extracellular, encoded by SLC15A1 or SLC15A2.
- H+ [extracellular] + Tyrosyl-Cysteinyl-Threonine [extracellular] <=> H+ [cytosol] + Tyrosyl-Cysteinyl-Threonine [cytosol]. Transport of TyrCysThr, Extracellular, encoded by SLC15A1 or SLC15A2.
- H+ [extracellular] + Tyrosyl-Glutamate [extracellular] <=> H+ [cytosol] + Tyrosyl-Glutamate [cytosol]. Transport of TyrGlu, Extracellular, encoded by SLC15A1 or SLC15A2.
- H+ [extracellular] + Tyrosyl-Leucyl-Arginine [extracellular] <=> H+ [cytosol] + Tyrosyl-Leucyl-Arginine [cytosol]. Transport of TyrLeuArg, Extracellular, encoded by SLC15A1 or SLC15A2.
- H+ [extracellular] + Tyrosyl-Phenylalanyl-Tyrosine [extracellular] <=> H+ [cytosol] + Tyrosyl-Phenylalanyl-Tyrosine [cytosol]. Transport of TyrPheTyr, Extracellular, encoded by SLC15A1 or SLC15A2.
- H+ [extracellular] + Tyrosyl-Threonine [extracellular] <=> H+ [cytosol] + Tyrosyl-Threonine [cytosol]. Transport of TyrThr, Extracellular, encoded by SLC15A1 or SLC15A2.
- H+ [extracellular] + Tyrosyl-Tryptophanyl-Phenylalanine [extracellular] <=> H+ [cytosol] + Tyrosyl-Tryptophanyl-Phenylalanine [cytosol]. Transport of TyrTrpPhe, Extracellular, encoded by SLC15A1 or SLC15A2.
- H+ [extracellular] + Tyrosyl-Tyrosine [extracellular] <=> H+ [cytosol] + Tyrosyl-Tyrosine [cytosol]. Transport of Tyrtyr, Extracellular, encoded by SLC15A1 or SLC15A2.
- H+ [extracellular] + Tyrosyl-Valyl-Methionine [extracellular] <=> H+ [cytosol] + Tyrosyl-Valyl-Methionine [cytosol]. Transport of TyrValMet, Extracellular, encoded by SLC15A1 or SLC15A2.
- H+ [extracellular] + Valyl-Arginyl-Glycine [extracellular] <=> H+ [cytosol] + Valyl-Arginyl-Glycine [cytosol]. Transport of ValArgGly, Extracellular, encoded by SLC15A1 or SLC15A2.
- H+ [extracellular] + Valyl-Histidyl-Asparagine [extracellular] <=> H+ [cytosol] + Valyl-Histidyl-Asparagine [cytosol]. Transport of ValHisAsn, Extracellular, encoded by SLC15A1 or SLC15A2.
- H+ [extracellular] + Valyl-Leucyl-Phenylalanine [extracellular] <=> H+ [cytosol] + Valyl-Leucyl-Phenylalanine [cytosol]. Transport of ValLeuPhe, Extracellular, encoded by SLC15A1 or SLC15A2.
- H+ [extracellular] + Valyl-Lysyl-Tyrosine [extracellular] <=> H+ [cytosol] + Valyl-Lysyl-Tyrosine [cytosol]. Transport of ValLysTyr, Extracellular, encoded by SLC15A1 or SLC15A2.
- H+ [extracellular] + Valyl-Phenylalanyl-Arginine [extracellular] <=> H+ [cytosol] + Valyl-Phenylalanyl-Arginine [cytosol]. Transport of ValPheArg, Extracellular, encoded by SLC15A1 or SLC15A2.
- H+ [extracellular] + Valyl-Prolyl-Tryptophan [extracellular] <=> H+ [cytosol] + Valyl-Prolyl-Tryptophan [cytosol]. Transport of ValProTrp, Extracellular, encoded by SLC15A1 or SLC15A2.
- H+ [extracellular] + Valyl-Seryl-Arginine [extracellular] <=> H+ [cytosol] + Valyl-Seryl-Arginine [cytosol]. Transport of ValSerArg, Extracellular, encoded by SLC15A1 or SLC15A2.
- H+ [extracellular] + Valyl-Tryptophanyl-Phenylalanine [extracellular] <=> H+ [cytosol] + Valyl-Tryptophanyl-Phenylalanine [cytosol]. Transport of ValTrpPhe, Extracellular, encoded by SLC15A1 or SLC15A2.
- H+ [extracellular] + Valyl-Tryptophanyl-Valine [extracellular] <=> H+ [cytosol] + Valyl-Tryptophanyl-Valine [cytosol]. Transport of ValTrpVal, Extracellular, encoded by SLC15A1 or SLC15A2.
- H+ [extracellular] + Valyl-Valine [extracellular] <=> H+ [cytosol] + Valyl-Valine [cytosol]. Transport of ValVal, Extracellular, encoded by SLC15A1 or SLC15A2.
- H+ [extracellular] + Tryptophanyl-Glycyl-Aspartate [extracellular] <=> H+ [cytosol] + Tryptophanyl-Glycyl-Aspartate [cytosol]. Transport of TrpGlyAsp, Extracellular, encoded by SLC15A1 or SLC15A2.
- 2-Palmitoylglycerophosphocholine [extracellular] <=> 2-Palmitoylglycerophosphocholine [cytosol]. Transport of 2-Palmitoylglycerophosphocholine, no gene assigned.
- 1-Gamma-Linolenoyl-Cholesterol, Cholesterol-Ester (18:3, Delta 6, 9, 12) [extracellular] <=> 1-Gamma-Linolenoyl-Cholesterol, Cholesterol-Ester (18:3, Delta 6, 9, 12) [cytosol]. transport of 1-Gamma-Linolenoyl-Cholesterol (cytosol to extracellular), no gene assigned.
- 1-Linoleoyl-Cholesterol, Cholesterol-Ester (18:2, Delta 9, 12) [extracellular] <=> 1-Linoleoyl-Cholesterol, Cholesterol-Ester (18:2, Delta 9, 12) [cytosol]. transport of 1-Linoleoyl-Cholesterol (cytosol to extracellular), no gene assigned.
- 1-Timnodnoyl-Cholesterol, Cholesterol-Ester (20:5, Delta 5,8,11,14,17) [extracellular] <=> 1-Timnodnoyl-Cholesterol, Cholesterol-Ester (20:5, Delta 5,8,11,14,17) [cytosol]. transport of 1-Timnodnoyl-Cholesterol (cytosol to extracellular), no gene assigned.
- Cholesteryl Docosahexanoate, Cholesterol-Ester (22:6, Delta 4,7,10,13,16,19) [extracellular] <=> Cholesteryl Docosahexanoate, Cholesterol-Ester (22:6, Delta 4,7,10,13,16,19) [cytosol]. transport of Cholesteryl Docosahexanoate (cytosol to extracellular), no gene assigned.
- 1-Docosatetraenoyglycerophosphoethanolamine (22:4, Delta 7, 10, 13, 16) [extracellular] <=> 1-Docosatetraenoyglycerophosphoethanolamine (22:4, Delta 7, 10, 13, 16) [cytosol]. transport of 1-Docosatetraenoyglycerophosphoethanolam... (cytosol to extracellular), no gene assigned.
- Lysopc A C26:1 (Delta 5) [extracellular] <=> Lysopc A C26:1 (Delta 5) [cytosol]. Transport of Lysopc A C26:1 (Delta 5), no gene assigned.
- Lysopc A C28:1 (Delta 5) [extracellular] <=> Lysopc A C28:1 (Delta 5) [cytosol]. Transport of Lysopc A C28:1 (Delta 5), no gene assigned.
- Lysopc A C28:0 [extracellular] <=> Lysopc A C28:0 [cytosol]. Transport of Lysopc A C28:0, no gene assigned.
- glcnac-alpha-1,4-core 1 [cytosol] <=> glcnac-alpha-1,4-core 1 [extracellular]. Extracellular Transport of gncore 1, no gene assigned.
- L-Homocystine [cytosol] <=> L-Homocystine [extracellular]. Transport of Homocystine, no gene assigned.
- 3 3-methoxytyramine [cytosol] + 2 ATP [cytosol] + 2 H2O [cytosol] => 3 3-methoxytyramine [extracellular] + 2 ADP [cytosol] + 2 H+ [cytosol] + 2 Pi [cytosol]. 3-Methoxytyramine Secretion via Secretory Vesicle (ATP Driven), no gene assigned. PMID 21749716. MetaNetX MNXR94930.
- homocysteine [extracellular] <=> homocysteine [cytosol]. Homocysteine Transport, Extracellular, no gene assigned. PMID 21749716. MetaNetX MNXR100580.
- H+ [extracellular] + orotate [extracellular] => H+ [cytosol] + orotate [cytosol]. Orotate Transporter, no gene assigned. PMID 21749716. MetaNetX MNXR102227.
- H+ [extracellular] <=> H+ [cytosol]. Proton Diffusion, no gene assigned. PMID 21749716. Rhea 34982, 34979; MetaNetX MNXR100765.
- N-acetylgalactosamine [cytosol] => N-acetylgalactosamine [extracellular]. N-Acetylgalactosamine Export, no gene assigned. PMID 25901891.
- core 4 [Golgi apparatus] => core 4 [extracellular]. Core4 (Mucin O-Glycan) Export, no gene assigned. PMID 25901891.
- core 5 [Golgi apparatus] => core 5 [extracellular]. Core5 (Mucin O-Glycan) Export, no gene assigned. PMID 25901891.
- core 7 [Golgi apparatus] => core 7 [extracellular]. Core7 (Mucin O-Glycan) Export, no gene assigned. PMID 25901891.
- disialyl-T antigen [Golgi apparatus] => disialyl-T antigen [extracellular]. Dst_Antigen (Mucin O-Glycan) Export, no gene assigned. PMID 25901891.
- D-Galactosamine [extracellular] <=> D-Galactosamine [cytosol]. Galactosamine Import, no gene assigned. PMID 25901891.
- Menaquinone-10 [cytosol] <=> Menaquinone-10 [extracellular]. Menaquinone Secretion/ Uptake (Menaquinone 10), no gene assigned. PMID 25901891.
- Menaquinone-11 [cytosol] <=> Menaquinone-11 [extracellular]. Menaquinone Secretion/ Uptake (Menaquinone 11), no gene assigned. PMID 25901891.
- Menaquinone-7 [cytosol] <=> Menaquinone-7 [extracellular]. Menaquinone Secretion/ Uptake (Menaquinone 7), no gene assigned. PMID 25901891.
- Menaquinone-9 [cytosol] <=> Menaquinone-9 [extracellular]. Menaquinone Secretion/ Uptake (Menaquinone 9), no gene assigned. PMID 25901891.
- de-Fuc form of PA6 (wo peptide linkage) [extracellular] <=> de-Fuc form of PA6 (wo peptide linkage) [cytosol]. De-Fuc Form of Pa6 (W/O Peptide Linkage) Transport, Lysosome to Extracellular, no gene assigned. PMID 25901891.
- sialyl-Tn antigen [Golgi apparatus] => sialyl-Tn antigen [extracellular]. Stn_Antigen (Mucin O-Glycan) Export, no gene assigned. PMID 25901891.
- lipoamide [extracellular] <=> lipoamide [cytosol]. Lipoamide Transport (EC 3.1.1.23), no gene assigned. PMID 17536819.
- F1alpha [extracellular] <=> F1alpha [lysosome]. Transport of F1Alpha, Lysosomal (EC 6.2.1.2), no gene assigned.
- F1alpha [extracellular] <=> F1alpha [Golgi apparatus]. Transport of F1Alpha, Golgi Apparatus, no gene assigned.
- O-methylhippurate [cytosol] <=> O-methylhippurate [extracellular]. Transport of O-Methylhippurate, Extracellular, no gene assigned. PMID 4436409.
- glycogenin G4G4 [cytosol] <=> glycogenin G4G4 [extracellular]. Transport of Phosphorylase-Limit Dextrin, no gene assigned.
- 3alpha,7alpha-dihydroxy-5beta-cholestanate [cytosol] + ATP [cytosol] + H2O [cytosol] => 3alpha,7alpha-dihydroxy-5beta-cholestanate [extracellular] + ADP [cytosol] + H+ [cytosol] + Pi [cytosol]. Transport of 3Alpha, 7Alpha-Dihydroxy-5Beta-Cholestanate, Active Transport, encoded by ABCB11 or ABCC3 or ABCC11. PMID 19498215. MetaNetX MNXR204572.
- 3alpha,7alpha-dihydroxy-5beta-cholestanate [cytosol] + Na+ [cytosol] <=> 3alpha,7alpha-dihydroxy-5beta-cholestanate [extracellular] + Na+ [extracellular]. Transport of 3Alpha, 7Alpha-Dihydroxy-5Beta-Cholestanate, Sodium Symport, encoded by SLC10A1. PMID 19498215.
- 3alpha,7alpha,12alpha-trihydroxy-5beta-cholestanate [cytosol] + ATP [cytosol] + H2O [cytosol] => 3alpha,7alpha,12alpha-trihydroxy-5beta-cholestanate [extracellular] + ADP [cytosol] + H+ [cytosol] + Pi [cytosol]. transport of 3alpha,7alpha,12alpha-trihydroxy-5beta... (cytosol to extracellular), encoded by ABCB11 or ABCC3 or ABCC11. PMID 19498215. MetaNetX MNXR106326.
- 3alpha,7alpha,12alpha-trihydroxy-5beta-cholestanate [cytosol] + Na+ [cytosol] <=> 3alpha,7alpha,12alpha-trihydroxy-5beta-cholestanate [extracellular] + Na+ [extracellular]. transport of 3alpha,7alpha,12alpha-trihydroxy-5beta... (cytosol to extracellular), encoded by SLC10A1. PMID 19498215.
- 5beta-cholestane-3alpha,7alpha,26-triol [cytosol] + ATP [cytosol] + H2O [cytosol] => 5beta-cholestane-3alpha,7alpha,26-triol [extracellular] + ADP [cytosol] + H+ [cytosol] + Pi [cytosol]. Transport of 5Beta-Cholestane-3Alpha, 7Alpha, 26-Triol, Active Transport, encoded by ABCB11 or ABCC3 or ABCC11. PMID 19498215.
- 5beta-cholestane-3alpha,7alpha,26-triol [cytosol] + Na+ [cytosol] <=> 5beta-cholestane-3alpha,7alpha,26-triol [extracellular] + Na+ [extracellular]. Transport of 5Beta-Cholestane-3Alpha, 7Alpha, 26-Triol, Sodium Symport, encoded by SLC10A1. PMID 19498215.
- 7alpha-hydroxycholest-4-en-3-one [cytosol] + ATP [cytosol] + H2O [cytosol] => 7alpha-hydroxycholest-4-en-3-one [extracellular] + ADP [cytosol] + H+ [cytosol] + Pi [cytosol]. Transport of 7Alpha-Hydroxycholest-4-En-3-One, Active Transport, encoded by ABCB11 or ABCC3 or ABCC11. PMID 19498215. MetaNetX MNXR105427.
- 7alpha-hydroxycholest-4-en-3-one [cytosol] + Na+ [cytosol] <=> 7alpha-hydroxycholest-4-en-3-one [extracellular] + Na+ [extracellular]. Transport of 7Alpha-Hydroxycholest-4-En-3-One, Sodium Symport, encoded by SLC10A1. PMID 19498215.
- 7alpha,12alpha-dihydroxycholest-4-en-3-one [cytosol] + ATP [cytosol] + H2O [cytosol] => 7alpha,12alpha-dihydroxycholest-4-en-3-one [extracellular] + ADP [cytosol] + H+ [cytosol] + Pi [cytosol]. Transport of 7Alpha, 12Alpha-Dihydroxycholest-4-En-3-One, Active Transport, encoded by ABCB11 or ABCC3 or ABCC11. PMID 19498215. MetaNetX MNXR105428.
- ATP [cytosol] + H2O [cytosol] + 7-Ketolithocholate [cytosol] => ADP [cytosol] + H+ [cytosol] + Pi [cytosol] + 7-Ketolithocholate [extracellular]. Transport of 7-Ketolithocholate, Active Transport, encoded by ABCB11 or ABCC3 or ABCC11. PMID 19498215. MetaNetX MNXR154132.
- Na+ [cytosol] + 7-Ketolithocholate [cytosol] <=> Na+ [extracellular] + 7-Ketolithocholate [extracellular]. Transport of 7-Ketolithocholate, Sodium Symport, encoded by SLC10A1. PMID 19498215.
- H+ [extracellular] + Glycylleucine [extracellular] => H+ [cytosol] + Glycylleucine [cytosol]. Transport of Glycylleucine by the Apical Pept1 Amino Acid Transporters, encoded by SLC15A1. PMID 7858848, 14965252, 14977407, 10330047. MetaNetX MNXR100350.
- H2O + Glycylleucine => glycine + leucine in the cytosol. Hydrolysis of Glycylleucine (EC 3.4.13.-), encoded by DPEP1 or CNDP2. PMID 4074331, 964683. MetaNetX MNXR191113.
- Menaquinone-8 [cytosol] <=> Menaquinone-8 [extracellular]. Menaquinone Secretion/ Uptake (Menaquinone 8), no gene assigned. PMID 25901891.
- H+ [extracellular] + phenylpyruvate [extracellular] <=> H+ [cytosol] + phenylpyruvate [cytosol]. Transport of Phenylpyruvate via Proton Symport, encoded by SLC16A7 or SLC16A3 or SLC16A1. PMID 4418160.
- vanillylmandelate [cytosol] => vanillylmandelate [extracellular]. Transport 3-Methoxy-4-Hydroxymandelate, Extracellular, no gene assigned. PMID 15317907.
- glyoxalate [cytosol] => glyoxalate [extracellular]. Transport of Glyoxylate, Extracellular, no gene assigned. PMID 17055076, 23966945. MetaNetX MNXR100306.
- N-Acetyl-Tyrosine [cytosol] => N-Acetyl-Tyrosine [extracellular]. Secretion of N-Acetyl-Tyrosine, no gene assigned. PMID 7705801, 2507878, 11005799.
- Succinylacetone [cytosol] => Succinylacetone [extracellular]. Transport of Succinylacetone, no gene assigned. ISBN:9780781735452
- N-Acetylvanilalanine [cytosol] => N-Acetylvanilalanine [extracellular]. Secretion of Acetyl-Vanilalanine, no gene assigned.
- Vanil-Lactate [cytosol] => Vanil-Lactate [extracellular]. Secretion of Vanil-Lactate, no gene assigned.
- 2-Hydroxy-3-Methyl-Valerate [cytosol] <=> 2-Hydroxy-3-Methyl-Valerate [extracellular]. Transport of 2-Hydroxy-3-Methyl-Valerate, no gene assigned.
- 2-Hydroxy-Isovalerate [cytosol] <=> 2-Hydroxy-Isovalerate [extracellular]. Transport of 2-Hydroxy-Isovalerate, no gene assigned.
- 2-Methyl-3-Hydroxy-Butyrate [cytosol] => 2-Methyl-3-Hydroxy-Butyrate [extracellular]. Transport of 2-Methyl-3-Hydroxy-Butyrate, Extracellular, no gene assigned.
- 2-Methyl-3-Hydroxy-Valerate [cytosol] => 2-Methyl-3-Hydroxy-Valerate [extracellular]. Transport of 2-Methyl-3-Hydroxy-Valerate, no gene assigned.
- 3-Hydroxy-3-Methyl-Glutarate [cytosol] => 3-Hydroxy-3-Methyl-Glutarate [extracellular]. Transport of 3-Hydroxy-3-Methyl-Glutarate, no gene assigned.
- 3-Methyl-Glutaconate [cytosol] => 3-Methyl-Glutaconate [extracellular]. Transport of 3-Methyl-Glutaconate, Extracellular, no gene assigned.
- 3-Methyl-Glutarate [cytosol] => 3-Methyl-Glutarate [extracellular]. Transport of 3-Methyl-Glutarate, no gene assigned.
- Propionyl-Glycine [cytosol] => Propionyl-Glycine [extracellular]. Transport of Propionyl-Glycine, Extracellular, no gene assigned.
- Mevalonate-Lactone [cytosol] => Mevalonate-Lactone [extracellular]. Transport of Mevalonate-Lactone, no gene assigned. PMID 11522061.
- Tiglyl Glycine [cytosol] => Tiglyl Glycine [extracellular]. Transport of Tiglylglycine, Extracellular, no gene assigned.
- 3-Hydroxy-Glutarate [cytosol] => 3-Hydroxy-Glutarate [extracellular]. Transport of 3-Hydroxy-Glutarate, Extracellular, no gene assigned. PMID 16573641, 18348873, 16111821. https://www.springer.com/gp/book/9789400957800
- Glutaconate [cytosol] => Glutaconate [extracellular]. Transport of Glutaconate, Extracellular, no gene assigned. PMID 15922108. https://www.springer.com/gp/book/9789400957800
- 3-hydroxyisovaleric acid [cytosol] => 3-hydroxyisovaleric acid [extracellular]. Transport of 3-Hydroxy-Isovalerate, Extracellular, no gene assigned. PMID 4684367, 7116632. ISBN:9783642157196;https://www.springer.com/gp/book/9789400957800
- 3-Hydroxy-Adipate [cytosol] => 3-Hydroxy-Adipate [extracellular]. Transport of 3-Hydroxy-Adipate, Extracellular, no gene assigned. PMID 2739576. https://www.springer.com/gp/book/9789400957800
- 3-hydroxy-sebacic acid [cytosol] => 3-hydroxy-sebacic acid [extracellular]. Transport of 3-hydroxy-sebacic acid, Extracellular (EC 2.3.1.1), no gene assigned. PMID 8295400, 14708889, 1444166.
- 3-hydoxy-suberic acid [cytosol] => 3-hydoxy-suberic acid [extracellular]. Transport of 3-hydoxy-suberic acid, Extracellular, no gene assigned. PMID 2001377. https://www.springer.com/gp/book/9789400957800
- 5-hydroxyhexanoic acid [cytosol] => 5-hydroxyhexanoic acid [extracellular]. Transport of 5-Hydroxy-Hexanoate, Extracellular (EC 2.6.1.2), no gene assigned. PMID 8371066. https://www.springer.com/gp/book/9789400957800
- 7-Hydroxy-Octanoate [cytosol] => 7-Hydroxy-Octanoate [extracellular]. Transport of 7-Hydroxy-Octanoate, Extracellular, no gene assigned. PMID 8799296, 2094705.
- ethylmalonic acid [cytosol] => ethylmalonic acid [extracellular]. Transport of ethylmalonic acid, no gene assigned. PMID 500826, 8283379, 22133302, 8725270.
- Hexanoyl-Glycine [cytosol] => Hexanoyl-Glycine [extracellular]. Transport of Hexanoyl-Glycine, no gene assigned. PMID 500826, 8283379, 22133302, 8725270.
- Methyl-Succinate [cytosol] => Methyl-Succinate [extracellular]. Transport of Methyl-Succinate, no gene assigned. PMID 8799296, 2094705.
- Suberyl-Glycine [cytosol] => Suberyl-Glycine [extracellular]. Transport of Suberyl-Glycine, no gene assigned. PMID 2775902, 947635.
- 4-Hydroxy-Butyrate [cytosol] => 4-Hydroxy-Butyrate [extracellular]. Transport of 4-Hydroxy-Butyrate, Extracellular, no gene assigned. PMID 9553943, 3126356.
- 1-alkyl-2-lysoglycerol-3-phosphocholine [cytosol] + ATP [cytosol] + H2O [cytosol] => 1-alkyl-2-lysoglycerol-3-phosphocholine [extracellular] + ADP [cytosol] + H+ [cytosol] + Pi [cytosol]. 1-Alkyl 2-Acylglycerol 3-Phosphocholine Transport (EC 7.6.2.2, 7.6.2.1), encoded by ATP10A or ABCB4 or ATP8B1 or ATP8B2 or ABCA1. PMID 9070263, 11355874, 25947375.
- 2-acetyl-1-alkyl-sn-glycero-3-phosphocholine [cytosol] + ATP [cytosol] + H2O [cytosol] => 2-acetyl-1-alkyl-sn-glycero-3-phosphocholine [extracellular] + ADP [cytosol] + H+ [cytosol] + Pi [cytosol]. Transport of 1-Alkyl 2-Acteylglycerol 3-Phosphocholine (EC 7.6.2.2, 7.6.2.1), encoded by ATP10A or ABCB4 or ATP8B1 or ATP8B2 or ABCA1. PMID 9070263, 11355874, 25947375.
- PI pool [cytosol] <=> PI pool [extracellular]. Transport of 1-Phosphatidyl-1D-Myo-Inositol (EC 7.6.2.2, 7.6.2.1), no gene assigned. PMID 8145081, 10856719.
- 1-Palmitoylglycerophosphoinositol [cytosol] <=> 1-Palmitoylglycerophosphoinositol [extracellular]. Transport of 1-Palmitoylglycerophosphoinositol, no gene assigned. PMID 8145081, 10856719.
- 1-Arachidonoylglycerophosphoinositol [cytosol] <=> 1-Arachidonoylglycerophosphoinositol [extracellular]. Transport of 1-Arachidonoylglycerophosphoinositol, no gene assigned. PMID 8145081, 10856719.
- SM pool [cytosol] => SM pool [extracellular]. Transport of Sphingomyeline, no gene assigned.
- ATP [lysosome] + H2O [lysosome] + SM pool [extracellular] => ADP [lysosome] + H+ [lysosome] + Pi [lysosome] + SM pool [lysosome]. Endocytosis of Sphingomyelin, no gene assigned.
- Sm (D18:0/24:1), Sphingomyelin [cytosol] <=> Sm (D18:0/24:1), Sphingomyelin [extracellular]. Transport of Sphingomyelin (D18:0/24:1) (EC 7.6.2.1), no gene assigned. PMID 11581500, 10856719.
- Sm (D18:1/14:0), Sphingomyelin [cytosol] <=> Sm (D18:1/14:0), Sphingomyelin [extracellular]. Transport of Sphingomyelin (D18:1/14:0) (EC 7.6.2.1), no gene assigned. PMID 11581500, 10856719.
- Sm (D18:1/15:0), Sphingomyelin [cytosol] <=> Sm (D18:1/15:0), Sphingomyelin [extracellular]. Transport of Sphingomyelin (D18:1/15:0) (EC 7.6.2.1), no gene assigned. PMID 11581500, 10856719.
- Sm (D18:1/16:0), Sphingomyelin [cytosol] <=> Sm (D18:1/16:0), Sphingomyelin [extracellular]. Transport of Sphingomyelin (D18:1/16:0) (EC 7.6.2.1), no gene assigned. PMID 11581500, 10856719.
- Sm (D18:1/16:1), Sphingomyelin [cytosol] <=> Sm (D18:1/16:1), Sphingomyelin [extracellular]. Transport of Sphingomyelin (D18:1/16:1) (EC 7.6.2.1), no gene assigned. PMID 11581500, 10856719.
- Sm (D18:1/17:0), Sphingomyelin [cytosol] <=> Sm (D18:1/17:0), Sphingomyelin [extracellular]. Transport of Sphingomyelin (D18:1/17:0) (EC 2.3.1.13, 7.6.2.1), no gene assigned. PMID 11581500, 10856719.
- Sm (D18:1/18:0), Sphingomyelin [cytosol] <=> Sm (D18:1/18:0), Sphingomyelin [extracellular]. Transport of Sphingomyelin (D18:1/18:0), no gene assigned. PMID 11581500, 10856719.
- Sm (D18:1/18:1), Sphingomyelin [cytosol] <=> Sm (D18:1/18:1), Sphingomyelin [extracellular]. Transport of Sphingomyelin (D18:1/18:1), no gene assigned. PMID 11581500, 10856719.
- Sm (D18:1/20:0), Sphingomyelin [cytosol] <=> Sm (D18:1/20:0), Sphingomyelin [extracellular]. Transport of Sphingomyelin (D18:1/20:0), no gene assigned. PMID 11581500, 10856719.
- Sm (D18:1/20:1), Sphingomyelin [cytosol] <=> Sm (D18:1/20:1), Sphingomyelin [extracellular]. Transport of Sphingomyelin (D18:1/20:1), no gene assigned. PMID 11581500, 10856719.
- Sm (D18:1/21:0), Sphingomyelin [cytosol] <=> Sm (D18:1/21:0), Sphingomyelin [extracellular]. Transport of Sphingomyelin (D18:1/21:0), no gene assigned. PMID 11581500, 10856719.
- Sm (D18:1/22:0), Sphingomyelin [cytosol] <=> Sm (D18:1/22:0), Sphingomyelin [extracellular]. Transport of Sphingomyelin (D18:1/22:0), no gene assigned. PMID 11581500, 10856719.
- Sm (D18:1/22:1), Sphingomyelin [cytosol] <=> Sm (D18:1/22:1), Sphingomyelin [extracellular]. Transport of Sphingomyelin (D18:1/22:1) (EC 2.3.1.13), no gene assigned. PMID 11581500, 10856719.
- Sm (D18:1/23:0), Sphingomyelin [cytosol] <=> Sm (D18:1/23:0), Sphingomyelin [extracellular]. Transport of Sphingomyelin (D18:1/23:0), no gene assigned. PMID 11581500, 10856719.
- Sm (D18:0/24:0), Sphingomyelin [cytosol] <=> Sm (D18:0/24:0), Sphingomyelin [extracellular]. Transport of Sphingomyelin (D18:0/24:0), no gene assigned. PMID 11581500, 10856719.
- Sm (D18:0/25:0), Sphingomyelin [cytosol] <=> Sm (D18:0/25:0), Sphingomyelin [extracellular]. Transport of Sphingomyelin (D18:0/25:0), no gene assigned. PMID 11581500, 10856719.
- ATP [cytosol] + digalactosylceramidesulfate [cytosol] + H2O [cytosol] => ADP [cytosol] + digalactosylceramidesulfate [extracellular] + H+ [cytosol] + Pi [cytosol]. Extracellular Transport of Digalactosylceramidesulfate, Active Transport (EC 7.6.2.2), encoded by ABCB1 or ABCC1.
- ATP [cytosol] + H2O [cytosol] + SM pool [cytosol] => ADP [cytosol] + H+ [cytosol] + Pi [cytosol] + SM pool [extracellular]. Extracellular Transport of Sphingomyeline, Active Transport (EC 7.6.2.2), encoded by ABCB1 or ABCC1.

Subsystem: Transport, extracellular